PWY-8440 in an organism or community that the file does not name
Subsystem of GCA_025147325.1 (dienerlab/2026_strain_course), a genome-scale metabolic model of an organism or community that the file does not name. It holds 17 reactions and 5 genes.

- Phosphate + Adenosine ⇌ Adenine + Ribose 1-phosphate in the cytosol. Adenosine:phosphate alpha-D-ribosyltransferase (EC 2.4.2.1), encoded by CP102262_1_1322 or CP102262_1_3127.
- Phosphate + Deoxyadenosine ⇌ Adenine + deoxyribose-1-phosphate in the cytosol. Deoxyadenosine:orthophosphate ribosyltransferase (EC 2.4.2.1), encoded by CP102262_1_1322 or CP102262_1_3127.
- Phosphate + Deoxyguanosine ⇌ Guanine + deoxyribose-1-phosphate in the cytosol. Deoxyguanosine:orthophosphate ribosyltransferase (EC 2.4.2.1), encoded by CP102262_1_1322 or CP102262_1_3127.
- Phosphate + Guanosine ⇌ Ribose 1-phosphate + Guanine in the cytosol. guanosine:phosphate alpha-D-ribosyltransferase (EC 2.4.2.1), encoded by CP102262_1_1322 or CP102262_1_3127.
- Phosphate + Inosine ⇌ Ribose 1-phosphate + HYXN in the cytosol. inosine:phosphate alpha-D-ribosyltransferase (EC 2.4.2.1), encoded by CP102262_1_1322 or CP102262_1_3127.
- Phosphate + Deoxyinosine ⇌ HYXN + deoxyribose-1-phosphate in the cytosol. Deoxyinosine:orthophosphate ribosyltransferase (EC 2.4.2.1), encoded by CP102262_1_1322 or CP102262_1_3127.
- Phosphate + Deoxyuridine ⇌ Uracil + deoxyribose-1-phosphate in the cytosol. deoxyuridine:orthophosphate 2-deoxy-D-ribosyltransferase (EC 2.4.2.1), encoded by CP102262_1_1322 or CP102262_1_3127.
- Phosphate + Nebularine ⇌ Ribose 1-phosphate + Purine in the cytosol. purine-nucleoside:phosphate ribosyltransferase (EC 2.4.2.1), encoded by CP102262_1_1322 or CP102262_1_3127.
- NAD + 1,2-Ethanediol ⇌ H+ + NADH + Glycolaldehyde in the cytosol. 1,2-Ethanediol:NAD+ oxidoreductase (EC 1.1.1.77), encoded by CP102262_1_1003.
- NAD + 1,2-Propanediol ⇌ H+ + NADH + L-Lactaldehyde in the cytosol. Propane-1,2-diol:NAD+ oxidoreductase (EC 1.1.1.77), encoded by CP102262_1_1003.
- L-Fuculose1-phosphate ⇌ Glycerone-phosphate + L-Lactaldehyde in the cytosol. L-Fuculose-1-phosphate lactaldehyde-lyase (EC 4.1.2.17), encoded by CP102262_1_2488.
- NAD + (2S)-propane-1,2-diol ⇌ H+ + NADH + L-Lactaldehyde in the cytosol. (S)-Propane-1,2-diol:NAD+ oxidoreductase (EC 1.1.1.77), encoded by CP102262_1_1003.
- Phosphate + N-Ribosylnicotinamide → H+ + Ribose 1-phosphate + Nicotinamide in the cytosol. N-Ribosylnicotinamide:orthophosphate ribosyltransferase (EC 2.4.2.1), encoded by CP102262_1_1322 or CP102262_1_3127.
- Phosphate + Nicotinate D-ribonucleoside → H+ + Ribose 1-phosphate + Niacin in the cytosol. Nicotinate D-ribonucleoside:orthophosphate ribosyltransferase (EC 2.4.2.1), encoded by CP102262_1_1322 or CP102262_1_3127.
- Phosphate + Xanthosine → Ribose 1-phosphate + XAN in the cytosol. Xanthosine:orthophosphate ribosyltransferase (EC 2.4.2.1), encoded by CP102262_1_1322 or CP102262_1_3127.
- NAD + (R)-1,2-Propanediol ⇌ H+ + NADH + D-Lactaldehyde in the cytosol. (R)-Propane-1,2-diol:NAD+ oxidoreductase (EC 1.1.1.77), encoded by CP102262_1_1003.
- Ribose 1,5-bisphosphate ⇌ 2 H+ + D-Ribulose 1,5-bisphosphate in the cytosol. ribose 1,5-bisphosphate isomerase (EC 5.3.1.29), encoded by CP102262_1_255.

Genes: CP102262_1_1322, CP102262_1_3127, CP102262_1_1003, CP102262_1_2488, CP102262_1_255